Streptomyces coelicolor A3(2) SEED model (ModelSEED/ProjectNotebooks): Glycerol and Glycerol-3-phosphate Uptake and Utilization
Organism: Streptomyces coelicolor A3(2)
7 reactions and 15 genes.

1. ATP:glycerol 3-phosphotransferase, EC 2.7.1.30
   ATP + Glycerol <=> ADP + Glycerol-3-phosphate  (cytosol)
   Genes: peg.1627 or peg.482 or peg.6939

2. sn-Glycero-3-phosphoethanolamine glycerophosphohydrolase, EC 3.1.4.2
   H2O + Glycerophosphoethanolamine <=> Glycerol-3-phosphate + Aminoethanol  (cytosol)
   Genes: peg.1057 or peg.1386 or peg.1532 or peg.1935 or peg.3933 or peg.5610 or peg.7481

3. sn-Glycerol-3-phosphate:NAD+ 2-oxidoreductase, EC 1.1.1.8
   NAD + Glycerol-3-phosphate <=> NADH + H+ + Glycerone-phosphate  (cytosol)
   Genes: peg.5512

4. sn-Glycerol-3-phosphate:(acceptor) 2-oxidoreductase, EC 1.1.99.5
   FAD + Glycerol-3-phosphate <=> Glycerone-phosphate + FADH2  (cytosol)
   Genes: peg.1628 or peg.640 or peg.6940

5. sn-Glycerol-3-phosphate:NADP+ 2-oxidoreductase, EC 1.1.1.94
   NADP + Glycerol-3-phosphate <=> NADPH + H+ + Glycerone-phosphate  (cytosol)
   Genes: peg.5512

6. sn-Glycero-3-phosphocholine glycerophosphohydrolase, EC 3.1.4.2
   H2O + Glycerophosphocholine <=> Glycerol-3-phosphate + Choline  (cytosol)
   Genes: peg.1057 or peg.1386 or peg.1532 or peg.1935 or peg.3933 or peg.5610 or peg.7481

7. Glycerol:NAD+ oxidoreductase, EC 1.1.1.6
   NAD + Glycerol <=> NADH + H+ + Glycerone  (cytosol)
   Genes: peg.6691